One subsystem of Cellulosilyticum lentocellum DSM 5427 (cgj-tang/MAMBO_MCMC_run), a genome-scale metabolic model of Cellulosilyticum lentocellum DSM 5427: 12 reactions and 15 genes.
The model file names no subsystems; reactions are grouped by the subsystem or pathway that their identifiers have in BiGG, VMH, KEGG or MetaCyc, so a group may be only a fragment of its pathway.

reaction | equation | compartment | EC | gene rule | PMID
histidinol-phosphatase | H2O + L-Histidinol phosphate => L-Histidinol + phosphate | cytosol | 3.1.3.15 | g.2732.peg.2235 [g267] | -
histidinol dehydrogenase | H2O + L-Histidinol + 2 NAD+ => 3 H+ + L-histidine + 2 NADH | cytosol | 1.1.1.23 | g.2732.peg.3232 [g372] | -
L-histidinol:NAD+ oxidoreductase | L-Histidinol + NAD+ <=> H+ + L-Histidinal + NADH | cytosol | - | g.2732.peg.3232 [g372] or g.2732.peg.3232 [g372] | -
L-histidinal:NAD+ oxidoreductase | H2O + L-Histidinal + NAD+ => 2 H+ + L-histidine + NADH | cytosol | - | g.2732.peg.3232 [g372] or g.2732.peg.3232 [g372] | -
Imidazole acetaldeyde dehydrogenase | H2O + imidazole-4-acetaldehyde + NAD+ => 2 H+ + imidazol-4-ylacetate + NADH | cytosol | 1.2.1.3 | g.2732.peg.1803 [g33] or g.2732.peg.2924 [g34] | -
phosphoribosylpyrophosphate synthetase | ATP + alpha-D-Ribose 5-phosphate <=> AMP + H+ + 5-Phospho-alpha-D-ribose 1-diphosphate | cytosol | 2.7.6.1 | g.2732.peg.1078 [g547] or g.2732.peg.3171 [g548] | -
ATP phosphoribosyltransferase | ATP + 5-Phospho-alpha-D-ribose 1-diphosphate => Diphosphate + 1-(5-Phosphoribosyl)-ATP | cytosol | 2.4.2.17 | g.2732.peg.3108 [g155] or (Unknown [g13] and g.2732.peg.3421 [g156]) | -
phosphoribosyl-ATP pyrophosphatase | H2O + 1-(5-Phosphoribosyl)-ATP => H+ + Diphosphate + 1-(5-Phosphoribosyl)-AMP | cytosol | 3.6.1.31 | g.2732.peg.3410 [g540] and g.2732.peg.3410 [g540] | -
phosphoribosyl-AMP cyclohydrolase | H2O + 1-(5-Phosphoribosyl)-AMP => 1-(5-Phosphoribosyl)-5-[(5-phosphoribosylamino)methylideneamino]imidazole-4-carboxamide | cytosol | 3.5.4.19 | g.2732.peg.3410 [g540] and g.2732.peg.3410 [g540] | -
1-(5-phosphoribosyl)-5-[(5-phosphoribosylamino)methylideneamino)imidazole-4-carboxamide isomerase | 1-(5-Phosphoribosyl)-5-[(5-phosphoribosylamino)methylideneamino]imidazole-4-carboxamide <=> 5-[(5-phospho-1-deoxyribulos-1-ylamino)methylideneamino]-1-(5-phosphoribosyl)imidazole-4-carboxamide | cytosol | 5.3.1.16 | g.2732.peg.3480 [g545] | -
Imidazole-glycerol-3-phosphate synthase | L-glutamine + 5-[(5-phospho-1-deoxyribulos-1-ylamino)methylideneamino]-1-(5-phosphoribosyl)imidazole-4-carboxamide => 5-Amino-1-(5-Phospho-D-ribosyl)imidazole-4-carboxamide + D-erythro-1-(Imidazol-4-yl)glycerol 3-phosphate + L-glutamate(1-) + H+ | cytosol | 2.4.2.- | (g.2732.peg.3622 [g381] and Unknown [g13]) or g.2732.peg.3220 [g382] | -
imidazoleglycerol-phosphate dehydratase | D-erythro-1-(Imidazol-4-yl)glycerol 3-phosphate => H2O + 3-(Imidazol-4-yl)-2-oxopropyl phosphate | cytosol | 4.2.1.19 | g.2732.peg.3856 [g383] or g.2732.peg.612 [g200] | -

Subsystem: Histidine metabolism